Pyrimidine synthesis in Bacillus cereus G9842
Subsystem of AGORA 1.03 Bacillus cereus G9842, a genome-scale metabolic model of Bacillus cereus G9842. It holds 25 reactions and 19 genes.

1. Carbamoyl-Phosphate Synthase (Glutamine-Hydrolysing) (CBPS), EC 6.3.5.5
   2 ATP + L-glutamine + H2O + Bicarbonate => 2 ADP + Carbamoyl phosphate + L-glutamate(1-) + 2 H+ + phosphate  (cytosol)
   Genes: 6666666.58845.peg.3910 and 6666666.58845.peg.3911

2. aspartate carbamoyltransferase (ASPCT), EC 2.1.3.2
   L-aspartate(1-) + Carbamoyl phosphate => N-Carbamoyl-L-aspartate + H+ + phosphate  (cytosol)
   Genes: 6666666.58845.peg.3913

3. Dihydroorotase (DHORTS), EC 3.5.2.3
   (S)-dihydroorotate + H2O <=> N-Carbamoyl-L-aspartate + H+  (cytosol)
   Genes: 6666666.58845.peg.3912

4. CTP Synthase (Glutamine) (CTPS2), EC 6.3.4.2
   ATP + L-glutamine + H2O + UTP => ADP + CTP + L-glutamate(1-) + 2 H+ + phosphate  (cytosol)
   Genes: 6666666.58845.peg.5345

5. dihydoorotic acid dehydrogenase (quinone8) (DHORD2)
   (S)-dihydroorotate + Ubiquinone-8 => Orotate + Ubiquinol-8  (cytosol)
   Genes: 6666666.58845.peg.3909 and 6666666.58845.peg.3908

6. Orotidine-5-phosphate pyrophosphate phosphoribosyltransferase (OROTPT)
   Orotate + 5-Phospho-alpha-D-ribose 1-diphosphate => Orotidine 5-phosphate + Diphosphate  (cytosol)
   Genes: 6666666.58845.peg.3906

7. Orotidine-5-Phosphate Decarboxylase (OMPDC), EC 4.1.1.23
   H+ + Orotidine 5-phosphate => CO2 + UMP  (cytosol)
   Genes: 6666666.58845.peg.3907

8. dihydroorotic acid (menaquinone-8) (DHORD5)
   (S)-dihydroorotate + Menaquinone 8 => Menaquinol 8 + Orotate  (cytosol)
   Genes: 6666666.58845.peg.3908 and 6666666.58845.peg.3909

9. Fumarate dependent DHORD (DHORDfum), EC 1.3.98.1
   (S)-dihydroorotate + Fumarate => Orotate + Succinate  (cytosol)

10. (S)-Dihydroorotateoxygen oxidoreductase (DHORDi), EC 1.3.99.11
   (S)-dihydroorotate + O2 => Hydrogen peroxide + Orotate  (cytosol)
   Genes: 6666666.58845.peg.3909 and 6666666.58845.peg.3908

11. Uridine Kinase (ATP:Uridine) (URIK1), EC 2.7.1.213, 2.7.1.48
   ATP + Uridine => ADP + H+ + UMP  (cytosol)
   Genes: (6666666.58845.peg.2992 or 6666666.58845.peg.2943) or 6666666.58845.peg.4422

12. cytidine kinase (dCTP:Cytidine) (URIK10)
   Cytidine + dCTP => CMP + dCDP + H+  (cytosol)
   Genes: 6666666.58845.peg.4422

13. cytidine kinase (dUTP:Cytidine) (URIK11)
   Cytidine + dUTP => CMP + dUDP + H+  (cytosol)
   Genes: 6666666.58845.peg.4422

14. cytidine kinase (dATP:Cytidine) (URIK12)
   Cytidine + dATP => CMP + dADP + H+  (cytosol)
   Genes: 6666666.58845.peg.4422

15. cytidine kinase (dGTP:Cytidine) (URIK13)
   Cytidine + dGTP => CMP + dGDP + H+  (cytosol)
   Genes: 6666666.58845.peg.4422

16. cytidine kinase (dTTP:Cytidine) (URIK14)
   Cytidine + dTTP => CMP + dTDP + H+  (cytosol)
   Genes: 6666666.58845.peg.4422

17. uridine kinase (GTP:Uridine) (URIK2), EC 2.7.1.48
   GTP + Uridine => GDP + H+ + UMP  (cytosol)
   Genes: (6666666.58845.peg.2992 or 6666666.58845.peg.2943) or 6666666.58845.peg.4422

18. Urik3 (URIK3), EC 2.7.1.48
   ITP(3-) + Uridine => H+ + IDP(3-) + UMP  (cytosol)
   Genes: (6666666.58845.peg.2992 or 6666666.58845.peg.2943) or 6666666.58845.peg.4422

19. uridine kinase (UTP:Uridine) (URIK4)
   Uridine + UTP => H+ + UDP + UMP  (cytosol)
   Genes: 6666666.58845.peg.4422

20. uridine kinase (dCTP:Uridine) (URIK5)
   dCTP + Uridine => dCDP + H+ + UMP  (cytosol)
   Genes: 6666666.58845.peg.4422

21. uridine kinase (dUTP:Uridine) (URIK6)
   dUTP + Uridine => dUDP + H+ + UMP  (cytosol)
   Genes: 6666666.58845.peg.4422

22. uridine kinase (dATP:Uridine) (URIK7)
   dATP + Uridine => dADP + H+ + UMP  (cytosol)
   Genes: 6666666.58845.peg.4422

23. uridine kinase (dGTP:Uridine) (URIK8)
   dGTP + Uridine => dGDP + H+ + UMP  (cytosol)
   Genes: 6666666.58845.peg.4422

24. uridine kinase (dTTP:Uridine) (URIK9)
   dTTP + Uridine => dTDP + H+ + UMP  (cytosol)
   Genes: 6666666.58845.peg.4422

25. yUMP synthetase (YUMPS)
   alpha-D-Ribose 5-phosphate + uracil <=> H2O + Pseudouridine 5-phosphate  (cytosol)
   Genes: ((6666666.58845.peg.4578 or 6666666.58845.peg.139 or 6666666.58845.peg.414) and 6666666.58845.peg.3833) or (6666666.58845.peg.4736 and 6666666.58845.peg.3916 and 6666666.58845.peg.1373)